One subsystem of AGORA2 Salmonella enterica subsp enterica serovar Enteritidis str 648901 6 18, a genome-scale metabolic model of Salmonella enterica subsp enterica serovar Enteritidis str 648901 6 18, version 2.01: 31 reactions and 57 genes.

1. 2-dehydro-3-deoxy-D-pentonate aldolase
   2-Dehydro-3-deoxy-L-pentonate ⇌ glycolaldehyde + Pyruvate  (cytosol)
   Genes: WP_001198739.1

2. 2-Dehydro-3-deoxy-D-fuconate glycolaldehyde
   2-Dehydro-3-deoxy-D-fuconate ⇌ (R)-lactaldehyde + Pyruvate  (cytosol)
   Genes: WP_001198739.1

3. lacaldehyde reductase (R-propane-1,2-diol forming), EC 1.1.1.77
   proton + (R)-lactaldehyde + Nicotinamide adenine dinucleotide - reduced ⇌ (R)-propane-1,2-diol + Nicotinamide adenine dinucleotide  (cytosol)
   Genes: SEEE1616_RS37090 or WP_000013564.1 or WP_000009264.1

4. Lacaldehyde reductase (R-propane-1,2-diol forming), NADPH, EC 1.1.1.21
   proton + (R)-lactaldehyde + Nicotinamide adenine dinucleotide phosphate - reduced ⇌ (R)-propane-1,2-diol + Nicotinamide adenine dinucleotide phosphate  (cytosol)
   Genes: SEEE1616_RS33140

5. arabinose-5-phosphate isomerase, EC 5.3.1.13
   D-ribulose 5-phosphate(2-) ⇌ D-Arabinose 5-phosphate  (cytosol)
   Genes: SEEE1616_RS41840 or SEEE1616_RS36870

6. ATP:D-arabinose 5-phosphotransferase
   D-Arabinose + ATP ⇌ ADP + D-Arabinose 5-phosphate + proton  (cytosol)
   Genes: SEEE1616_RS43020

7. altronate hydrolase, EC 4.2.1.7
   D-Altronate → 2-Dehydro-3-deoxy-D-gluconate + Water  (cytosol)
   Genes: SEEE1616_RS39460

8. 2-dehydro-3-deoxygluconokinase, EC 2.7.1.178, 2.7.1.45
   2-Dehydro-3-deoxy-D-gluconate + ATP → 2-Dehydro-3-deoxy-D-gluconate 6-phosphate + ADP + proton  (cytosol)
   Genes: SEEE1616_RS30740

9. 2-deoxy-D-gluconate 3-dehydrogenase
   2-Dehydro-3-deoxy-D-gluconate + Nicotinamide adenine dinucleotide ⇌ 2,5-Diketo-3-deoxy-D-gluconate + proton + Nicotinamide adenine dinucleotide - reduced  (cytosol)
   Genes: WP_000602485.1 or SEEE1616_RS36875

10. L-arabinose isomerase, EC 5.3.1.4
   L-arabinose ⇌ L-Ribulose  (cytosol)
   Genes: (SEEE1616_RS40625 or WP_000151703.1) or (SEEE1616_RS43310 or SEEE1616_RS43210 or SEEE1616_RS43560 or SEEE1616_RS38085 or WP_001170622.1)

11. 2-deoxy-D-gluconate 3-dehydrogenase
   2-Deoxy-D-gluconate + Nicotinamide adenine dinucleotide ⇌ 3-Dehydro-2-deoxy-D-gluconate + proton + Nicotinamide adenine dinucleotide - reduced  (cytosol)
   Genes: WP_000602485.1 or SEEE1616_RS36875

12. D ribose aldose ketose isomerase
   D-ribose ⇌ D-ribulose  (cytosol)
   Genes: SEEE1616_RS42110

13. L-Galactono-1,4-lactone:oxygen 3-oxidoreductase
   L-Galactono-1,4-lactone + O2 ⇌ L-ascorbate + Hydrogen peroxide + proton  (cytosol)
   Genes: WP_000853982.1

14. D-Gluconate:NAD+ 5-oxidoreductase
   D-gluconate + Nicotinamide adenine dinucleotide ⇌ 5-Dehydro-D-gluconate + proton + Nicotinamide adenine dinucleotide - reduced  (cytosol)
   Genes: WP_000125686.1 or WP_000998685.1

15. D-Galactono-1,4-lactone hydroxyacylhydrolase
   gamma-D-Galactonolactone + Water ⇌ D-Galactonate + proton  (cytosol)
   Genes: WP_000560527.1

16. ATP:D-galacturonate 1-phosphotransferase
   ATP + D-Galacturonate ⇌ ADP + D-Galacturonate 1-phosphate  (cytosol)
   Genes: WP_000132082.1

17. glucuronate isomerase (D-glucuronate), EC 5.3.1.12
   D-glucuronate ⇌ D-Fructuronate  (cytosol)
   Genes: WP_000190182.1 or SEEE1616_RS36285

18. Mannonate oxidoreductase, EC 1.1.1.57
   D-Mannonate + Nicotinamide adenine dinucleotide ⇌ D-Fructuronate + proton + Nicotinamide adenine dinucleotide - reduced  (cytosol)
   Genes: (SEEE1616_RS36550 or WP_001181268.1 or SEEE1616_RS36290 or SEEE1616_RS26145) or (WP_000379526.1 or WP_000437138.1)

19. glucuronate isomerase (D-galacturonate), EC 5.3.1.12
   D-Galacturonate ⇌ D-Tagaturonate  (cytosol)
   Genes: SEEE1616_RS36285 or WP_000190182.1

20. 3-keto-L-gulonate 6-phosphate decarboxylase, EC 4.1.1.85
   3-keto-L-gulonate-6-phosphate + proton → Carbon dioxide + L-Xylulose 5-phosphate  (cytosol)
   Genes: SEEE1616_RS45485

21. L-ribulose-5-phosphate 3-epimerase, EC 5.1.3.22, 5.-.-.-
   L-Ribulose 5-phosphate ⇌ L-Xylulose 5-phosphate  (cytosol)
   Genes: 984230.3.264_38.peg or 984230.3.3091_37.peg or 984230.3.3383_38.peg or 984230.3.948_38.peg

22. D-mannonate hydrolyase, EC 4.2.1.8
   D-Mannonate → 2-Dehydro-3-deoxy-D-gluconate + Water  (cytosol)
   Genes: WP_000815479.1 or SEEE1616_RS36295

23. ATP:D-ribulose-5-phosphate 1-phosphotransferase, EC 2.7.1.19
   ATP + D-ribulose 5-phosphate(2-) ⇌ ADP + proton + D-Ribulose 1,5-bisphosphate  (cytosol)
   Genes: WP_001274690.1 or SEEE1616_RS41250

24. L-ribulose-phosphate 4-epimerase, EC 5.1.3.4
   L-Ribulose 5-phosphate ⇌ D-xylulose 5-phosphate(2-)  (cytosol)
   Genes: WP_000893174.1 or WP_001170769.1 or WP_000888705.1 or SEEE1616_RS40620

25. Rhamnulokinase, EC 2.7.1.5
   ATP + L-xylulose ⇌ ADP + proton + L-Xylulose 1-phosphate  (cytosol)
   Genes: SEEE1616_RS43680 or WP_000143967.1

26. UDP galactose:undecaprenyl-phosphate galactose phosphotransferase
   Undecaprenyl phosphate + UDP-D-galactose(2-) ⇌ alpha-D-Galactosyl-diphosphoundecaprenol + UMP  (cytosol)
   Genes: WP_000368707.1 or SEEE1616_RS43200

27. UDP-glucose 4,6-hydro-lyase (UDP-4-dehydro-6-deoxy-D-glucose-forming)
   UDPglucose ⇌ Water + UDP-4-dehydro-6-deoxy-D-glucose  (cytosol)
   Genes: SEEE1616_RS36295 or WP_000815479.1

28. UDPglucoseNAD+ oxidoreductase, EC 1.1.1.22
   Water + 2 Nicotinamide adenine dinucleotide + UDPglucose ⇌ 3 proton + 2 Nicotinamide adenine dinucleotide - reduced + UDP-D-glucuronate  (cytosol)
   Genes: WP_000704825.1 or SEEE1616_RS43190

29. xylose isomerase, EC 5.3.1.5
   aldehydo-D-xylose ⇌ D-xylulose  (cytosol)
   Genes: (WP_001149563.1 or SEEE1616_RS30995) or (SEEE1616_RS46280 or WP_000790036.1)

30. 3-Dehydro-L-gulonate:NAD+ 2-oxidoreductase, EC 1.1.1.130
   3-dehydro-L-gulonate + Nicotinamide adenine dinucleotide phosphate ⇌ (4R,5S)-4,5,6-trihydroxy-2,3-dioxohexanoate + proton + Nicotinamide adenine dinucleotide phosphate - reduced  (cytosol)
   Genes: SEEE1616_RS31030 or SEEE1616_RS31030

31. 2,3 dioxo-L-gulonate reductase, EC 1.1.1.-
   (4R,5S)-4,5,6-trihydroxy-2,3-dioxohexanoate + proton + Nicotinamide adenine dinucleotide - reduced → 3-dehydro-L-gulonate + Nicotinamide adenine dinucleotide  (cytosol)
   Genes: SEEE1616_RS31030 or SEEE1616_RS31030

Genes: WP_001198739.1, SEEE1616_RS31030, SEEE1616_RS41840, SEEE1616_RS36870, SEEE1616_RS39460, SEEE1616_RS43020, SEEE1616_RS40625, WP_000151703.1, SEEE1616_RS43310, SEEE1616_RS43210, SEEE1616_RS43560, SEEE1616_RS38085, WP_001170622.1, SEEE1616_RS30740, WP_000602485.1, SEEE1616_RS36875, SEEE1616_RS42110, WP_000853982.1, WP_000125686.1, WP_000998685.1, WP_000560527.1, WP_000132082.1, WP_000190182.1, SEEE1616_RS36285, SEEE1616_RS45485, SEEE1616_RS37090, WP_000013564.1, WP_000009264.1, SEEE1616_RS33140, SEEE1616_RS36550, WP_001181268.1, SEEE1616_RS36290, SEEE1616_RS26145, WP_000379526.1, WP_000437138.1, WP_000815479.1, SEEE1616_RS36295, WP_001274690.1, SEEE1616_RS41250, 984230.3.264_38.peg, 984230.3.3091_37.peg, 984230.3.3383_38.peg, 984230.3.948_38.peg, WP_000893174.1, WP_001170769.1, WP_000888705.1, SEEE1616_RS40620, SEEE1616_RS43680, WP_000143967.1, WP_000368707.1, SEEE1616_RS43200, WP_000704825.1, SEEE1616_RS43190, WP_001149563.1, SEEE1616_RS30995, SEEE1616_RS46280, WP_000790036.1

Subsystem: Pentose and glucuronate interconversions